Pentose phosphate pathway in an organism or community that the file does not name
Subsystem of GCF_000349945.1 (allons42/eBiota), a genome-scale metabolic model of an organism or community that the file does not name. It holds 13 reactions and 15 genes.
The model file names no subsystems; reactions are grouped by the subsystem or pathway that their identifiers have in BiGG, VMH, KEGG or MetaCyc, so a group may be only a fragment of its pathway.

1. Glucose 6-phosphate dehydrogenase (G6PDH2r), EC 1.1.1.49
   D-Glucose 6-phosphate + NADP+ ⇌ 6-phospho-D-glucono-1,5-lactone + H+ + NADPH  (cytosol)
   Genes: WP_015436299.1 or WP_015436326.1

2. 6-phosphogluconolactonase (PGL), EC 3.1.1.31
   6-phospho-D-glucono-1,5-lactone + H2O → 6-Phospho-D-gluconate + H+  (cytosol)
   Genes: WP_156822244.1

3. 6-phosphogluconate dehydratase (EDD), EC 4.2.1.12
   6-Phospho-D-gluconate → 2-Dehydro-3-deoxy-D-gluconate 6-phosphate + H2O  (cytosol)
   Genes: WP_015436327.1

4. 2-dehydro-3-deoxy-phosphogluconate aldolase (EDA), EC 4.1.2.55
   2-Dehydro-3-deoxy-D-gluconate 6-phosphate → Glyceraldehyde 3-phosphate + Pyruvate  (cytosol)
   Genes: WP_015436328.1

5. Transaldolase (TALA), EC 2.2.1.2
   Glyceraldehyde 3-phosphate + Sedoheptulose 7-phosphate ⇌ D-Erythrose 4-phosphate + D-Fructose 6-phosphate  (cytosol)
   Genes: WP_015436857.1

6. Sedoheptulose 1,7-bisphosphate D-glyceraldehyde-3-phosphate-lyase (FBA3), EC 4.1.2.13
   Sedoheptulose 1,7-bisphosphate ⇌ Dihydroxyacetone phosphate + D-Erythrose 4-phosphate  (cytosol)
   Genes: WP_015434614.1

7. Transketolase (TKT2), EC 2.2.1.1
   D-Erythrose 4-phosphate + D-Xylulose 5-phosphate ⇌ D-Fructose 6-phosphate + Glyceraldehyde 3-phosphate  (cytosol)
   Genes: WP_015434621.1 or WP_015452262.1 or WP_015452263.1 or WP_015452268.1 or (WP_015452262.1 and WP_015452263.1)

8. Transketolase (TKT1), EC 2.2.1.1
   Alpha-D-Ribose 5-phosphate + D-Xylulose 5-phosphate ⇌ Glyceraldehyde 3-phosphate + Sedoheptulose 7-phosphate  (cytosol)
   Genes: WP_015434621.1 or WP_015452262.1 or WP_015452263.1 or WP_015452268.1 or (WP_015452262.1 and WP_015452263.1)

9. Phosphofructokinase (s7p) (PFK_3), EC 2.7.1.11
   ATP + Sedoheptulose 7-phosphate → ADP + H+ + Sedoheptulose 1,7-bisphosphate  (cytosol)
   Genes: WP_015436836.1

10. Glucose 6 phosphate isomerase (G6PI), EC 5.3.1.9
   D-Glucose 6-phosphate ⇌ Beta D glucose 6 phosphate  (cytosol)
   Genes: WP_015436323.1

11. Beta-D-Glucose-6-phosphate NADP+ 1-oxoreductase (G6PBDH), EC 1.1.1.49
   NADP+ + Beta D glucose 6 phosphate → 6-phospho-D-glucono-1,5-lactone + H+ + NADPH  (cytosol)
   Genes: WP_015436299.1 or WP_015436326.1

12. Ribose-5-phosphate isomerase (RPI), EC 5.3.1.6
   Alpha-D-Ribose 5-phosphate ⇌ D-Ribulose 5-phosphate  (cytosol)
   Genes: WP_015434631.1

13. Ribulose 5-phosphate 3-epimerase (RPE), EC 5.1.3.1
   D-Ribulose 5-phosphate ⇌ D-Xylulose 5-phosphate  (cytosol)
   Genes: WP_015437262.1